# Cardiolipin Biosynthesis CL(20:2(11Z,14Z)/20:5(5Z,8Z,11Z,14Z,17Z)/20:3(11Z,14Z,17Z)/22:6(4Z,7Z,10Z,13Z,16Z,19Z)) (SMP0251636)

Organism: Homo sapiens
Category: Metabolite Pathway / Metabolic

## Reactions among these elements
1. Dihydroxyacetone phosphate + NADH => Glycerol 3-phosphate + NAD; enzyme: Glycerol-3-phosphate dehydrogenase [NAD(+)], cytoplasmic (GPD1)
2. Eicosadienoyl-CoA + Glycerol 3-phosphate => Coenzyme A + LysoPA(20:2(11Z,14Z)/0:0); enzyme: Glycerol-3-phosphate acyltransferase (GPAM)
3. LysoPA(20:2(11Z,14Z)/0:0) + Eicosapentaenoyl-CoA => Coenzyme A + PA(20:2(11Z,14Z)/20:5(5Z,8Z,11Z,14Z,17Z)); enzyme: 1-Acyl-sn-glycerol-3-phosphate acyltransferase epsilon

## Proteins
Glycerol-3-phosphate dehydrogenase [NAD(+)], cytoplasmic (GPD1, P21695); 1-Acyl-sn-glycerol-3-phosphate acyltransferase epsilon (AGPAT5, Q9NUQ2); Phosphatidate cytidylyltransferase 2 (CDS2, O95674); CDP-diacylglycerol--glycerol-3-phosphate 3-phosphatidyltransferase, mitochondrial (PGS1, Q32NB8); Phosphatidylglycerophosphatase and protein-tyrosine phosphatase 1 (PTPMT1, Q8WUK0); Cardiolipin synthase (CRLS1, Q9UJA2); Glycerol-3-phosphate acyltransferase

## Genes in the diagram
GPAM

## Metabolites
Coenzyme A; Cytidine monophosphate; Cytidine triphosphate; Dihydroxyacetone phosphate; Eicosadienoyl-CoA; Eicosapentaenoyl-CoA; Glycerol 3-phosphate; Hydrogen Ion; LysoPA(20:2(11Z,14Z)/0:0); NAD; NADH; PA(20:2(11Z,14Z)/20:5(5Z,8Z,11Z,14Z,17Z)); PG(16:0/16:0); Phosphate; Pyrophosphate; Water

## Summary
Cardiolipin (CL) is an important component of the inner mitochondrial membrane where it constitutes about 20% of the total lipid composition. It is essential for the optimal function of numerous enzymes that are involved in mitochondrial energy metabolism (Wikipedia). Cardiolipin biosynthesis occurs mainly in the mitochondria, but there also exists an alternative synthesis route for CDP-diacylglycerol that takes place in the endoplasmic reticulum. This second route may supplement this pathway. All membrane-localized enzymes are coloured dark green in the image. First, dihydroxyacetone phosphate (or glycerone phosphate) from glycolysis is used by the cytosolic enzyme glycerol-3-phosphate dehydrogenase [NAD(+)] to synthesize sn-glycerol 3-phosphate. Second, the mitochondrial outer membrane enzyme glycerol-3-phosphate acyltransferase esterifies an acyl-group to the sn-1 position of sn-glycerol 3-phosphate to form 1-acyl-sn-glycerol 3-phosphate (lysophosphatidic acid or LPA). Third, the enzyme 1-acyl-sn-glycerol-3-phosphate acyltransferase converts LPA into phosphatidic acid (PA or 1,2-diacyl-sn-glycerol 3-phosphate) by esterifying an acyl-group to the sn-2 position of the glycerol backbone. PA is then transferred to the inner mitochondrial membrane to continue cardiolipin synthesis. Fourth, magnesium-dependent phosphatidate cytidylyltransferase catalyzes the conversion of PA into CDP-diacylglycerol. Fifth, CDP-diacylglycerol--glycerol-3-phosphate 3-phosphatidyltransferase synthesizes phosphatidylglycerophosphate (PGP). Sixth, phosphatidylglycerophosphatase and protein-tyrosine phosphatase dephosphorylates PGP to form phosphatidylglycerol (PG). Last, cardiolipin synthase catalyzes the synthesis of cardiolipin by transferring a phosphatidyl group from a second CDP-diacylglycerol to PG. It requires a divalent metal cation cofactor.

## References
PMID 16678169, PMID 21173190, PMID 22409430, PMID 18238778, PMID 16460752, PMID 24549054, PMID 7772607, PMID 14702039, PMID 17974005